AGORA2 Lactobacillus crispatus MV 3A US: Aminosugar metabolism
Organism: Lactobacillus crispatus MV 3A US
15 reactions and 21 genes.
Reactions are grouped by the subsystem they have in other AGORA2 strains.

reaction | equation | compartment | EC | gene rule | PMID
G4E: UDPglucosamine 4-epimerase | UDP-glucosamine <=> UDP-galactosamine | cytoplasm | - | HMPREF0508_RS05265 | -
UAGDP: UDP-N-Acetylglucosamine Diphosphorylase | N-Acetyl-D-glucosamine 1-phosphate + H+ + UTP => Diphosphate + UDP-N-acetyl-alpha-D-glucosamine(2-) | cytoplasm | 2.7.7.23 | 575597.3.1559_5_4.peg | -
UAG2E: UDP-N-acetylglucosamine 2-epimerase | UDP-N-acetyl-alpha-D-glucosamine(2-) <=> UDP-N-acetyl-D-mannosamine | cytoplasm | 5.1.3.14 | wecB [WP_005724265.1] or HMPREF0508_RS07215 | -
UACMAMAT: beta-1,4-N-acetylmannosaminyltransferase | UDP-N-acetyl-D-mannosamine + Undecaprenyl diphospho N-acetyl-glucosamine <=> N-Acetyl-beta-D-mannosaminyl-1,4-N-acetyl-D- glucosaminyldiphosphoundecaprenol + H+ + UDP | cytoplasm | 2.4.1.187 | HMPREF0508_RS06740 | -
UAG2EMA: UDP-N-acetyl-D-glucosamine 2-epimerase (Hydrolysis) | H2O + UDP-N-acetyl-alpha-D-glucosamine(2-) <=> N-acetyl-D-mannosamine + H+ + UDP | cytoplasm | 3.2.1.183, 5.1.3.14, 5.1.3.7 | wecB [WP_005724265.1] or HMPREF0508_RS07215 | -
ACNAMS: N-acetylneuraminate synthase | N-acetyl-D-mannosamine + H2O + Phosphoenolpyruvate => N-acetylneuraminate + phosphate | cytoplasm | 2.5.1.56, 4.1.3.19 | WP_005725751.1 | -
ACNML: N-Acetylneuraminate lyase | N-acetylneuraminate => N-acetyl-D-mannosamine + Pyruvate | cytoplasm | 4.1.3.3 | WP_005722197.1 or HMPREF0508_RS08270 or WP_005722197.1 or HMPREF0508_RS08270 | -
AMANK: N-Acetyl-D-Mannosamine Kinase | N-acetyl-D-mannosamine + ATP => N-acetyl-D-mannosamine 6-phosphate(2-) + ADP + H+ | cytoplasm | 2.7.1.60 | HMPREF0508_RS08265 or WP_005718934.1 | -
ACNAM9PL: N-Acetylneuraminate 9-Phosphate Pyruvate-Lyase (Pyruvate-Phosphorylating) | N-acetyl-D-mannosamine 6-phosphate(2-) + H2O + Phosphoenolpyruvate => N-Acetylneuraminate 9-phosphate + phosphate | cytoplasm | 2.5.1.57 | WP_005725751.1 | -
AMANAPEr: N-acetylmannosamine 6-phosphate epimerase | N-acetyl-D-mannosamine 6-phosphate(2-) <=> N-acetyl-D-glucosamine 6-phosphate(2-) | cytoplasm | 5.1.3.9 | HMPREF0508_RS08235 or WP_005725417.1 | -
AGDC: N-Acetylglucosamine-6-Phosphate Deacetylase | N-acetyl-D-glucosamine 6-phosphate(2-) + H2O => Acetate + D-Glucosamine 6-phosphate | cytoplasm | 3.5.1.25 | HMPREF0508_RS09945 or WP_005729026.1 or HMPREF0508_RS08230 or WP_005725598.1 | -
G6PDA: Glucosamine-6-Phosphate Deaminase | D-Glucosamine 6-phosphate + H2O => D-Fructose 6-phosphate + Ammonium | cytoplasm | 3.5.99.6 | HMPREF0508_RS02730 or WP_005719942.1 | -
GF6PTA: Glutamine-Fructose-6-Phosphate Transaminase | D-Fructose 6-phosphate + L-glutamine => D-Glucosamine 6-phosphate + L-glutamate | cytoplasm | 2.6.1.16 | 575597.3.1278.peg | -
UAG4E: UDP-N-Acetylglucosamine 4-Epimerase | UDP-N-acetyl-alpha-D-glucosamine(2-) <=> UDP-N-acetyl-D-galactosamine(2-) | cytoplasm | 5.1.3.7 | HMPREF0508_RS05265 | -
UAGCVT_r: UDP-N-acetylglucosamine 1-carboxyvinyltransferase (EC 2.5.1.7) | Phosphoenolpyruvate + UDP-N-acetyl-alpha-D-glucosamine(2-) <=> phosphate + UDP-N-acetyl-3-O-(1-carboxyvinyl)-D-glucosamine | cytoplasm | 2.5.1.7 | HMPREF0508_RS07895 or E6A57_RS01200 [WP_005725365.1] | -